SRR9220484.asm1 (Gibbons-Lab/2021_microbiome_course_data): Starch and sucrose metabolism
Organism: an organism or community that the file does not name
13 reactions and 13 genes.
The model file names no subsystems; reactions are grouped by the subsystem or pathway that their identifiers have in BiGG, VMH, KEGG or MetaCyc, so a group may be only a fragment of its pathway.

1. 6PHBG_2
   Cellobiose 6 phosphate C12H21O14P + H2O => D-Glucose 6-phosphate + D-Glucose + 2 H+  (cytosol)
   Genes: k141_147_165 or k141_30_57

2. Beta-fructofuranosidase (FFSD1r)
   H2O + Alpha,alpha'-Trehalose 6-phosphate <=> D-Fructose + D-Glucose 6-phosphate  (cytosol)
   Genes: k141_75_25

3. Maltose 6  phosphate glucosidase (MAL6PG), EC 3.2.1.122
   H2O + Maltose 6'-phosphate <=> D-Glucose 6-phosphate + D-Glucose  (cytosol)
   Genes: k141_30_57 or k141_75_25

4. Beta-glucosidase (BGLA), EC 3.2.1.21, 3.2.1.74
   Cellobiose + H2O <=> 2 D-Glucose  (cytosol)
   Genes: k141_128_78 or k141_53_65

5. Glycogen synthase  ADPGlc   4 units (GLCS3_1)
   4 ADPglucose => 4 ADP + Glycogen 4 units linear glucan + 4 H+  (cytosol)
   Genes: k141_56_92

6. 1 4 alpha glucan branching enzyme  glyg4n   bglyg4n (GLBRAN3)
   Glycogen 4 units linear glucan => Branching glycogen 4 units  (cytosol)
   Genes: k141_56_95

7. Glycogen phosphorylase  4 units (GLCP4)
   Branching glycogen 4 units + 4 Phosphate => 4 D-Glucose 1-phosphate  (cytosol)
   Genes: k141_56_91

8. Glycogen debranching enzyme  bglyg4n   glyg4n (GLDBRAN3)
   Branching glycogen 4 units => Glycogen 4 units linear glucan  (cytosol)
   Genes: k141_56_94

9. Glycogen phosphorylase  4 units (GLCP3)
   Glycogen 4 units linear glucan + 4 Phosphate => 4 D-Glucose 1-phosphate  (cytosol)
   Genes: k141_56_91

10. Isoamylase (ISOAML)
   Branching glycogen 4 units + H2O => Maltotetraose  (cytosol)
   Genes: k141_56_94

11. Alpha glucosidase (MALT), EC 3.2.1.20
   H2O + Maltose => 2 D-Glucose  (cytosol)
   Genes: k141_133_24 or k141_72_103

12. MNXR86162 (PEPA)
   Maltose + Phosphate => H2O + Maltose 6'-phosphate  (cytosol)
   Genes: k141_7_35

13. PGMT_2
   Beta D Glucose 1 phosphate => D-Glucose 6-phosphate  (cytosol)
   Genes: k141_75_58

Genes: k141_147_165, k141_30_57, k141_128_78, k141_53_65, k141_75_25, k141_56_95, k141_56_91, k141_56_92, k141_56_94, k141_133_24, k141_72_103, k141_7_35, k141_75_58